One subsystem of SR (SysBioChalmers/EnzymeConstrained_humanModels), a genome-scale metabolic model of Homo sapiens: 35 reactions and 17 genes.

1. HMR_4122, EC 1.1.1.22
   H2O + 2 NAD+ + UDP-glucose => 3 H+ + 2 NADH + UDP-glucuronate  (cytosol)
   Genes: UGDH
   Evidence: PMID 9737970, 9850599

2. HMR_4837, EC 3.2.1.28
   H2O + trehalose => 2 glucose  (extracellular)
   Genes: PGGHG
   Evidence: PMID 5125320, 8222277, 8773341, 9427547

3. HMR_9727, EC 2.4.1.11
   UDP-glucose => H+ + UDP + glycogen  (cytosol)
   Genes: GYS1 or PPP1R3B

4. HMR_8568, EC 3.2.1.1
   H2O + maltodecaose => fructose + maltononaose  (cytosol)
   Genes: AMY2B

5. Alpha-Amylase, EC 3.2.1.1
   2 H2O + maltononaose => 2 fructose + maltoheptaose  (cytosol)
   Genes: AMY2B

6. Alpha-Amylase, EC 3.2.1.1
   H2O + maltoheptaose => fructose + maltohexaose  (cytosol)
   Genes: AMY2B

7. Alpha-Amylase, EC 3.2.1.1
   H2O + maltohexaose => fructose + maltopentaose  (cytosol)
   Genes: AMY2B

8. Alpha-Amylase, EC 3.2.1.1
   H2O + maltopentaose => fructose + maltotetraose  (cytosol)
   Genes: AMY2B

9. Alpha-Amylase, EC 3.2.1.1
   H2O + maltotetraose => fructose + maltotriose  (cytosol)
   Genes: AMY2B

10. HMR_8591, EC 3.2.1.20
   H2O + maltotriose => glucose + maltose  (cytosol)
   Genes: GANC

11. Alpha-Amylase, EC 3.2.1.1
   H2O + maltose => 2 fructose  (cytosol)
   Genes: AMY2B

12. HMR_8587, EC 3.2.1.20
   H2O + maltose => 2 glucose  (cytosol)
   Genes: GANC

13. Alpha-Amylase, EC 3.2.1.1
   H2O + maltotriose => fructose + maltose  (cytosol)
   Genes: AMY2B

14. HMR_8569, EC 3.2.1.1
   H2O + maltodecaose => glucose + maltononaose  (extracellular)
   Genes: AMY2B

15. Alpha-Amylase, EC 3.2.1.1
   2 H2O + maltononaose => 2 glucose + maltoheptaose  (extracellular)
   Genes: AMY2B

16. Alpha-Amylase, EC 3.2.1.1
   H2O + maltoheptaose => glucose + maltohexaose  (extracellular)
   Genes: AMY2B

17. Alpha-Amylase, EC 3.2.1.1
   H2O + maltohexaose => glucose + maltopentaose  (extracellular)
   Genes: AMY2B

18. Alpha-Amylase, EC 3.2.1.1
   H2O + maltopentaose => glucose + maltotetraose  (extracellular)
   Genes: AMY2B

19. Alpha-Amylase, EC 3.2.1.1
   H2O + maltotetraose => glucose + maltotriose  (extracellular)
   Genes: AMY2B

20. HMR_8581, EC 3.2.1.1
   H2O + maltotriose => glucose + maltose  (extracellular)
   Genes: AMY2B

21. HMR_3989, EC 3.2.1.20
   H2O + maltose => 2 glucose  (extracellular)
   Genes: CAPN3 or GAA or GANC
   Evidence: PMID 1885588, 2141837, 3128290, 6362728, 7358666

22. HMR_8592, EC 3.2.1.20
   H2O + maltotriose => glucose + maltose  (lysosome)
   Genes: GAA

23. HMR_8589, EC 3.2.1.20
   H2O + maltose => 2 glucose  (lysosome)
   Genes: GAA

24. Alpha-Amylase, Extracellular (Glygn2 -> Glygn4), EC 3.2.1.1
   8 H2O + glycogenin G4G7 => 8 glucose + Glycogen, Structure 4 (Glycogenin-1,6-{2[1,4-Glc], [1,4-Glc]})  (extracellular)
   Genes: SLC3A2 or AMY2B

25. Alpha, Alpha-Trehalase, EC 3.2.1.28
   H2O + trehalose => 2 glucose  (cytosol)
   Genes: PGGHG

26. UDPglucose Pyrophosphohydrolase, EC 3.6.1.45
   H2O + UDP-glucose => 2 H+ + UMP + glucose-1-phosphate  (extracellular)
   Genes: ENPP1
   Evidence: PMID 11579996, 11946484, 12429023, 12846830, 1315502, 2822037, 2848456, 3001038, 4403504, 7532398, 7860751, 8001561

27. HMR_5395, EC 2.4.1.186
   glycogenin + 8 UDP-glucose => glycogenin G8 + 8 H+ + 8 UDP  (cytosol)
   Genes: GYG1
   Evidence: PMID 12133002, 4475632, 5810070

28. HMR_5396, EC 2.4.1.11
   glycogenin G8 + 3 UDP-glucose => glycogenin G11 + 3 H+ + 3 UDP  (cytosol)
   Genes: GYS1 or GYG1
   Evidence: PMID 12133002, 4475632, 5810070

29. HMR_5397, EC 2.4.1.18
   glycogenin G11 => glycogenin G4G7  (cytosol)
   Genes: GBE1
   Evidence: PMID 12133002, 4475632, 5810070

30. HMR_5398, EC 2.4.1.1
   glycogenin G4G7 + 3 Pi => 3 glucose-1-phosphate + glycogenin G4G4  (cytosol)
   Genes: PYGM or PYGL or PYGB
   Evidence: PMID 12133002, 4475632, 5810070

31. 3-Phospho-D-Glyceroyl-Phosphate:Alpha-D-Glucose-1-Phosphate 6-Phosphotransferase, EC 2.7.1.106
   1,3-bisphospho-D-glycerate + glucose-1-phosphate => 3-phospho-D-glycerate + glucose-1,6-bisphosphate  (cytosol)
   Genes: PGM2L1

32. HMR_5399, EC 2.4.1.25
   glycogenin G4G4 => glycogenin G7G1  (cytosol)
   Genes: AGL
   Evidence: PMID 12133002, 4475632, 5810070

33. HMR_5400, EC 3.2.1.33
   glycogenin G7G1 + H2O => glucose + glycogenin G7  (cytosol)
   Genes: AGL
   Evidence: PMID 12133002, 4475632, 5810070

34. HMR_5401, EC 2.4.1.1
   glycogenin G7 + 7 Pi => 7 glucose-1-phosphate + glycogenin  (cytosol)
   Genes: PYGM or PYGL or PYGB
   Evidence: PMID 12133002, 4475632, 5810070

35. Glycogen Debranching Enzyme, EC 3.2.1.33
   glycogenin G4G4 + H2O => glucose + glycogenin G7  (cytosol)
   Genes: AGL
   Evidence: PMID 1374391

Genes: CAPN3, GAA, GANC, UGDH, PGGHG, GYG1, GYS1, PPP1R3B, GBE1, PYGM, PYGL, PYGB, AGL, AMY2B, PGM2L1, SLC3A2, ENPP1

Subsystem: Starch and sucrose metabolism